Reactions with no subsystem in Escherichia coli (genome 562.13545) (part 4 of 4)
Subsystem of BiGGr 562_13545, a genome-scale metabolic model of Escherichia coli (genome 562.13545). It holds 580 reactions and 258 genes.

- H2O + 1,2-dioctadec-11-enoyl-sn-glycerol 3-phosphate -> 1,2-di-[(11Z)-octadecenoyl]glycerol + phosphate in the periplasm. Phosphatidate phosphatase (periplasmic, n-C18:1), encoded by NDEOHFAL_01391.
- H2O + Phosphatidylglycerol (dioctadec-11-enoyl, n-C18:1) -> 2-Acyl-sn-glycero-3-phosphoglycerol (n-C18:1) + hydron + oleate in the periplasm. Phospholipase A1 (phosphatidylglycerol, n-C18:1) (periplasm), encoded by NDEOHFAL_03955.
- H2O + Phosphatidylglycerol (dioctadec-11-enoyl, n-C18:1) -> 1-Acyl-sn-glycero-3-phosphoglycerol (n-C18:1) + hydron + oleate in the periplasm. Phospholipase A2 (phosphatidylglycerol, n-C18:1) (periplasm), encoded by NDEOHFAL_03955.
- 1-Acyl-sn-glycero-3-phosphoglycerol (n-C18:1) + H2O -> sn-glycero-3-phosphoglycerol(1-) + hydron + oleate in the periplasm. Lysophospholipase L1 (2-acylglycerophosphoglycerol, n-C18:1) (periplasm), encoded by NDEOHFAL_00523.
- 2 Phosphatidylglycerol (didodecanoyl, n-C12:0) <-> Cardiolipin (tetradodecanoyl, n-C12:0) + glycerol in the periplasm. Cardiolipin synthase (periplasmic, n-C12:0), encoded by NDEOHFAL_00809 or NDEOHFAL_01357.
- Cardiolipin (tetradodecanoyl, n-C12:0) + H2O -> hydron + 1,2-didodecanoyl-sn-glycerol 3-phosphate + Phosphatidylglycerol (didodecanoyl, n-C12:0) in the periplasm. Cardiolipin hydrolase (periplasm, n-C12:0), no gene assigned.
- H2O + 1,2-didodecanoyl-sn-glycerol 3-phosphate -> 1,2-dilauroyl-sn-glycerol + phosphate in the periplasm. Phosphatidate phosphatase (periplasmic, n-C12:0), encoded by NDEOHFAL_01391.
- H2O + 1,2-didodecanoyl-sn-glycerol 3-phosphate -> 1-lauroyl-sn-glycerol 3-phosphate(2-) + dodecanoate + hydron in the periplasm. Phospholipase A2 (phosphatidate, n-C12:0) (periplasm), encoded by NDEOHFAL_03955.
- H2O + 1,2-didodecanoyl-sn-glycerol 3-phosphate -> 2-dodecanoyl-sn-glycerol 3-phosphate + dodecanoate in the periplasm. Phospholipase A1 (phosphatidate, n-C12:0) (periplasm), encoded by NDEOHFAL_03955.
- H2O + Phosphatidylglycerol (didodecanoyl, n-C12:0) -> 2-Acyl-sn-glycero-3-phosphoglycerol (n-C12:0) + dodecanoate + hydron in the periplasm. Phospholipase A1 (phosphatidylglycerol, n-C12:0) (periplasm), encoded by NDEOHFAL_03955.
- H2O + Phosphatidylglycerol (didodecanoyl, n-C12:0) -> 1-Acyl-sn-glycero-3-phosphoglycerol (n-C12:0) + dodecanoate + hydron in the periplasm. Phospholipase A2 (phosphatidylglycerol, n-C12:0) (periplasm), encoded by NDEOHFAL_03955.
- 1-Acyl-sn-glycero-3-phosphoglycerol (n-C12:0) + H2O -> dodecanoate + sn-glycero-3-phosphoglycerol(1-) + hydron in the periplasm. Lysophospholipase L1 (2-acylglycerophosphoglycerol, n-C12:0) (periplasm), encoded by NDEOHFAL_00523.
- 2 Phosphatidylglycerol (dihexadecanoyl, n-C16:0) <-> Cardiolipin (tetrahexadecanoyl, n-C16:0) + glycerol in the periplasm. Cardiolipin synthase (periplasmic, n-C16:0), encoded by NDEOHFAL_00809 or NDEOHFAL_01357.
- Cardiolipin (tetrahexadecanoyl, n-C16:0) + H2O -> hydron + 1,2-dihexadecanoyl-sn-glycerol-3-phosphate(2-) + Phosphatidylglycerol (dihexadecanoyl, n-C16:0) in the periplasm. Cardiolipin hydrolase (periplasm, n-C16:0), no gene assigned.
- Applipoprotein + Phosphatidylglycerol (dihexadecanoyl, n-C16:0) -> 2-Acyl-sn-glycero-3-phosphoglycerol (n-C16:0) + Lipoprotein in the periplasm. Apolipoprotein N-acyltransferase (phosphatidylglycerol, periplasm), encoded by NDEOHFAL_01734 and NDEOHFAL_00675.
- H2O + Phosphatidylglycerol (dihexadecanoyl, n-C16:0) -> 1-hexadecanoyl-sn-glycero-3-phospho-(1'-sn-glycerol)(1-) + hydron + hexadecanoate in the periplasm. Phospholipase A2 (phosphatidylglycerol, n-C16:0) (periplasm), encoded by NDEOHFAL_03955.
- H2O + Phosphatidylglycerol (dihexadecanoyl, n-C16:0) -> 2-Acyl-sn-glycero-3-phosphoglycerol (n-C16:0) + hydron + hexadecanoate in the periplasm. Phospholipase A1 (phosphatidylglycerol, n-C16:0) (periplasm), encoded by NDEOHFAL_03955.
- H2O + 1,2-dihexadecanoyl-sn-glycerol-3-phosphate(2-) -> 2-hexadecanoyl-sn-glycerol 3-phosphate + hexadecanoate in the periplasm. Phospholipase A1 (phosphatidate, n-C16:0) (periplasm), encoded by NDEOHFAL_03955.
- 2 Phosphatidylglycerol (dihexadec-9-enoyl, n-C16:1) <-> Cardiolipin (tetrahexadec-9-enoyl, n-C16:1) + glycerol in the periplasm. Cardiolipin synthase (periplasmic, n-C16:1), encoded by NDEOHFAL_01357 or NDEOHFAL_00809.
- Cardiolipin (tetrahexadec-9-enoyl, n-C16:1) + H2O -> hydron + 1,2-dihexadec-9-enoyl-sn-glycerol 3-phosphate + Phosphatidylglycerol (dihexadec-9-enoyl, n-C16:1) in the periplasm. Cardiolipin hydrolase (periplasm, n-C16:1), no gene assigned.
- H2O + 1,2-dihexadec-9-enoyl-sn-glycerol 3-phosphate -> 1,2-di-palmitoleoyl-2-sn-glycerol + phosphate in the periplasm. Phosphatidate phosphatase (periplasmic, n-C16:1), encoded by NDEOHFAL_01391.
- H2O + 1,2-dihexadec-9-enoyl-sn-glycerol 3-phosphate -> 1-hexadec-9-enoyl-sn-glycerol 3-phosphate + hydron + palmitoleate in the periplasm. Phospholipase A2 (phosphatidate, n-C16:1) (periplasm), encoded by NDEOHFAL_03955.
- 1-hexadec-9-enoyl-sn-glycerol 3-phosphate + H2O -> sn-glycerol 3-phosphate(2-) + hydron + palmitoleate in the periplasm. Lysophospholipase L1 (2-acylglycerophosphotidate, n-C16:1) (periplasm), encoded by NDEOHFAL_00523.
- H2O + 1,2-dihexadec-9-enoyl-sn-glycerol 3-phosphate -> 2-hexadec-9-enoyl-sn-glycerol 3-phosphate + palmitoleate in the periplasm. Phospholipase A1 (phosphatidate, n-C16:1) (periplasm), encoded by NDEOHFAL_03955.
- H2O + Phosphatidylglycerol (dihexadec-9-enoyl, n-C16:1) -> 2-Acyl-sn-glycero-3-phosphoglycerol (n-C16:1) + hydron + palmitoleate in the periplasm. Phospholipase A1 (phosphatidylglycerol, n-C16:1) (periplasm), encoded by NDEOHFAL_03955.
- H2O + Phosphatidylglycerol (dihexadec-9-enoyl, n-C16:1) -> 1-Acyl-sn-glycero-3-phosphoglycerol (n-C16:1) + hydron + palmitoleate in the periplasm. Phospholipase A2 (phosphatidylglycerol, n-C16:1) (periplasm), encoded by NDEOHFAL_03955.
- 1-Acyl-sn-glycero-3-phosphoglycerol (n-C16:1) + H2O -> sn-glycero-3-phosphoglycerol(1-) + hydron + palmitoleate in the periplasm. Lysophospholipase L1 (2-acylglycerophosphoglycerol, n-C16:1) (periplasm), encoded by NDEOHFAL_00523.
- 2 Phosphatidylglycerol (ditetradec-7-enoyl, n-C14:1) <-> Cardiolipin (tetratetradec-7-enoyl, n-C14:1) + glycerol in the periplasm. Cardiolipin synthase (periplasmic, n-C14:1), encoded by NDEOHFAL_01357 or NDEOHFAL_00809.
- Cardiolipin (tetratetradec-7-enoyl, n-C14:1) + H2O -> hydron + 1,2-ditetradec-7-enoyl-sn-glycerol 3-phosphate + Phosphatidylglycerol (ditetradec-7-enoyl, n-C14:1) in the periplasm. Cardiolipin hydrolase (periplasm, n-C14:1), no gene assigned.
- H2O + 1,2-ditetradec-7-enoyl-sn-glycerol 3-phosphate -> 1,2-di-(7Z-tetradecenoyl)-sn-glycerol + phosphate in the periplasm. Phosphatidate phosphatase (periplasmic, n-C14:1), encoded by NDEOHFAL_01391.
- H2O + 1,2-ditetradec-7-enoyl-sn-glycerol 3-phosphate -> 1-tetradec-7-enoyl-sn-glycerol 3-phosphate + hydron + myristoleate in the periplasm. Phospholipase A2 (phosphatidate, n-C14:1) (periplasm), encoded by NDEOHFAL_03955.
- 1-tetradec-7-enoyl-sn-glycerol 3-phosphate + H2O -> sn-glycerol 3-phosphate(2-) + hydron + myristoleate in the periplasm. Lysophospholipase L1 (2-acylglycerophosphotidate, n-C14:1) (periplasm), encoded by NDEOHFAL_00523.
- H2O + 1,2-ditetradec-7-enoyl-sn-glycerol 3-phosphate -> 2-tetradec-7-enoyl-sn-glycerol 3-phosphate + myristoleate in the periplasm. Phospholipase A1 (phosphatidate, n-C14:1) (periplasm), encoded by NDEOHFAL_03955.
- H2O + Phosphatidylglycerol (ditetradec-7-enoyl, n-C14:1) -> 2-Acyl-sn-glycero-3-phosphoglycerol (n-C14:1) + hydron + myristoleate in the periplasm. Phospholipase A1 (phosphatidylglycerol, n-C14:1) (periplasm), encoded by NDEOHFAL_03955.
- H2O + Phosphatidylglycerol (ditetradec-7-enoyl, n-C14:1) -> 1-Acyl-sn-glycero-3-phosphoglycerol (n-C14:1) + hydron + myristoleate in the periplasm. Phospholipase A2 (phosphatidylglycerol, n-C14:1) (periplasm), encoded by NDEOHFAL_03955.
- 1-Acyl-sn-glycero-3-phosphoglycerol (n-C14:1) + H2O -> sn-glycero-3-phosphoglycerol(1-) + hydron + myristoleate in the periplasm. Lysophospholipase L1 (2-acylglycerophosphoglycerol, n-C14:1) (periplasm), encoded by NDEOHFAL_00523.
- H2O + Phosphatidylglycerophosphate (ditetradec-7-enoyl, n-C14:1) -> Phosphatidylglycerol (ditetradec-7-enoyl, n-C14:1) + phosphate in the periplasm. Phosphatidylglycerol phosphate phosphatase (periplasm, n-C14:1), encoded by NDEOHFAL_00448 or NDEOHFAL_01391.
- H2O + Phosphatidylglycerophosphate (dihexadecanoyl, n-C16:0) -> Phosphatidylglycerol (dihexadecanoyl, n-C16:0) + phosphate in the periplasm. Phosphatidylglycerol phosphate phosphatase (periplasm, n-C16:0), encoded by NDEOHFAL_00448 or NDEOHFAL_01391.
- H2O + Phosphatidylglycerophosphate (dioctadecanoyl, n-C18:0) -> Phosphatidylglycerol (dioctadecanoyl, n-C18:0) + phosphate in the periplasm. Phosphatidylglycerol phosphate phosphatase (periplasm, n-C18:0), encoded by NDEOHFAL_00448 or NDEOHFAL_01391.
- 2-tetradec-7-enoyl-sn-glycerol 3-phosphate + H2O -> sn-glycerol 3-phosphate(2-) + 2 hydron + myristoleate in the cytosol. Lysophospholipase L2 (2-acylglycerophosphotidate, n-C14:1), encoded by NDEOHFAL_03959.
- CDP-dipalmitoyl-sn-glycerol(2-) + sn-glycerol 3-phosphate(2-) -> cytidine 5'-monophosphate(2-) + hydron + Phosphatidylglycerophosphate (dihexadecanoyl, n-C16:0) in the cytosol. Phosphatidylglycerol synthase (n-C16:0), encoded by NDEOHFAL_01989.
- H2O + Phosphatidylglycerophosphate (dihexadecanoyl, n-C16:0) -> Phosphatidylglycerol (dihexadecanoyl, n-C16:0) + phosphate in the cytosol. Phosphatidylglycerol phosphate phosphatase (n-C16:0), encoded by NDEOHFAL_00448 or NDEOHFAL_01391.
- Two linked disacharide pentapeptide murein units (uncrosslinked, middle of chain) -> D-alanine + Two disacharide linked murein units, pentapeptide crosslinked tetrapeptide (A2pm->D-ala) (middle of chain) in the periplasm. Murein crosslinking transpeptidase 1A:(A2pm->D-ala) (periplasm), encoded by (NDEOHFAL_00654 and NDEOHFAL_00083 and NDEOHFAL_03506) or (NDEOHFAL_00654 and NDEOHFAL_00083 and NDEOHFAL_00146).
- H2O + Two disacharide linked murein units, pentapeptide crosslinked tetrapeptide (A2pm->D-ala) (middle of chain) -> D-alanine + Two disacharide linked murein units, tetrapeptide corsslinked tetrapeptide (A2pm->D-ala) (middle of chain) in the periplasm. Murein D,D-carboxypeptidase (murein5px4p) (periplasm), encoded by NDEOHFAL_00651 or NDEOHFAL_03289 or NDEOHFAL_00859 or NDEOHFAL_02115 or NDEOHFAL_00406 or NDEOHFAL_02518.
- H2O + Two disacharide linked murein units, tetrapeptide corsslinked tetrapeptide (A2pm->D-ala) (middle of chain) -> Two linked disacharide tetrapeptide murein units (uncrosslinked, middle of chain) in the periplasm. Murein D,D-endopeptidase (murein4px4p) (periplasm), encoded by NDEOHFAL_03289 or NDEOHFAL_02417 or NDEOHFAL_02223 or NDEOHFAL_01711 or NDEOHFAL_01919 or NDEOHFAL_02264 or NDEOHFAL_00406.
- Two linked disacharide tetrapeptide murein units (uncrosslinked, middle of chain) -> 2 N-Acetyl-D-glucosamine(anhydrous)N-Acetylmuramyl-tetrapeptide in the periplasm. Murein lytic transglycosylase (murein4p4p) (periplasm), encoded by NDEOHFAL_03096 or NDEOHFAL_04538 or NDEOHFAL_02927 or NDEOHFAL_02796 or NDEOHFAL_01296 or NDEOHFAL_02644 or NDEOHFAL_00209 or NDEOHFAL_01115.
- N-Acetyl-D-glucosamine(anhydrous)N-Acetylmuramyl-tetrapeptide + H2O -> L-alanine-D-glutamate-meso-2,6-diaminoheptanedioate-D-alanine + N-Acetyl-D-glucosamine(anhydrous)N-Acetylmuramic acid in the periplasm. N-Acetyl-D-glucosamine(anhydrous)N-Acetylmuramyl-tetrapeptide amidase (periplasm), encoded by NDEOHFAL_02938 or NDEOHFAL_04316 or NDEOHFAL_02524 or NDEOHFAL_00887.
- L-alanine-D-glutamate-meso-2,6-diaminoheptanedioate-D-alanine + H2O -> L-alanine-D-glutamate-meso-2,6-diaminoheptanedioate + D-alanine in the periplasm. Tetrapeptide L,D-carboxypeptidase (periplasm), encoded by NDEOHFAL_02264.
- N-Acetyl-D-glucosamine(anhydrous)N-Acetylmuramyl-tetrapeptide + H2O -> D-alanine + N-Acetyl-D-glucosamine(anhydrous)N-Acetylmuramyl-tripeptide in the periplasm. N-Acetyl-D-glucosamine(anhydrous)N-Acetylmuramyl-tetrapeptide L,D-carboxypeptidase (periplasmic), encoded by NDEOHFAL_02264.
- N-Acetyl-D-glucosamine(anhydrous)N-Acetylmuramyl-tripeptide + H2O -> L-alanine-D-glutamate-meso-2,6-diaminoheptanedioate + N-Acetyl-D-glucosamine(anhydrous)N-Acetylmuramic acid in the periplasm. N-Acetyl-D-glucosamine(anhydrous)N-Acetylmuramyl-tripeptide amidase (periplasm), encoded by NDEOHFAL_04316 or NDEOHFAL_02524 or NDEOHFAL_02938 or NDEOHFAL_00887.
- H2O + Two linked disacharide tetrapeptide murein units (uncrosslinked, middle of chain) -> D-alanine + Two linked disacharide tetrapeptide and tripeptide murein units (uncrosslinked, middle of chain) in the periplasm. Murein L,D-carboxypeptidase (murein4p4p) (periplasm), encoded by NDEOHFAL_00946 or NDEOHFAL_02076 or NDEOHFAL_01131 or NDEOHFAL_01735 or NDEOHFAL_00839.
- H2O + Two linked disacharide tetrapeptide and tripeptide murein units (uncrosslinked, middle of chain) -> D-alanine + Two linked disacharide tripeptide murein units (uncrosslinked, middle of chain) in the periplasm. Murein L,D-carboxypeptidase (murein4p3p) (periplasm), encoded by NDEOHFAL_01131 or NDEOHFAL_00839 or NDEOHFAL_02076 or NDEOHFAL_01735 or NDEOHFAL_00946.
- Two linked disacharide tripeptide murein units (uncrosslinked, middle of chain) -> 2 N-Acetyl-D-glucosamine(anhydrous)N-Acetylmuramyl-tripeptide in the periplasm. Murein lytic transglycosylase (murein3p3p) (periplasm), encoded by NDEOHFAL_04538 or NDEOHFAL_02927 or NDEOHFAL_02796 or NDEOHFAL_01296 or NDEOHFAL_03096 or NDEOHFAL_02644 or NDEOHFAL_00209 or NDEOHFAL_01115.
- Two linked disacharide tetrapeptide and tripeptide murein units (uncrosslinked, middle of chain) -> N-Acetyl-D-glucosamine(anhydrous)N-Acetylmuramyl-tripeptide + N-Acetyl-D-glucosamine(anhydrous)N-Acetylmuramyl-tetrapeptide in the periplasm. Murein lytic transglycosylase (murein4p3p) (periplasm), encoded by NDEOHFAL_03096 or NDEOHFAL_04538 or NDEOHFAL_02927 or NDEOHFAL_02796 or NDEOHFAL_01296 or NDEOHFAL_02644 or NDEOHFAL_00209 or NDEOHFAL_01115.
- H2O + Two disacharide linked murein units, pentapeptide crosslinked tetrapeptide (A2pm->D-ala) (middle of chain) -> D-alanyl-D-alanine zwitterion + Two disacharide linked murein units, tripeptide crosslinked tetrapeptide (A2pm->D-ala) (middle of chain) in the periplasm. Murein L,D-carboxypeptidase (murein5px4p) (periplasm), encoded by NDEOHFAL_00946 or NDEOHFAL_02076 or NDEOHFAL_01131 or NDEOHFAL_01735 or NDEOHFAL_00839.
- H2O + Two disacharide linked murein units, tripeptide crosslinked tetrapeptide (A2pm->D-ala) (middle of chain) -> Two linked disacharide tetrapeptide and tripeptide murein units (uncrosslinked, middle of chain) in the periplasm. Murein D,D-endopeptidase (murein3px4p) (periplasm), encoded by NDEOHFAL_03289 or NDEOHFAL_02417 or NDEOHFAL_02223 or NDEOHFAL_01711 or NDEOHFAL_01919 or NDEOHFAL_02264 or NDEOHFAL_00406.
- H2O + Two disacharide linked murein units, pentapeptide crosslinked tetrapeptide (A2pm->D-ala) (middle of chain) -> Two linked disacharide pentapeptide and tetrapeptide murein units (uncrosslinked, middle of chain) in the periplasm. Murein D,D-endopeptidase (murein5px4p) (periplasm), encoded by NDEOHFAL_03289 or NDEOHFAL_02417 or NDEOHFAL_02223 or NDEOHFAL_02264 or NDEOHFAL_00406 or NDEOHFAL_01711 or NDEOHFAL_01919.
- H2O + Two linked disacharide pentapeptide and tetrapeptide murein units (uncrosslinked, middle of chain) -> D-alanine + Two linked disacharide tetrapeptide murein units (uncrosslinked, middle of chain) in the periplasm. Murein D,D-carboxypeptidase (murein5p4p) (periplasm), encoded by NDEOHFAL_00651 or NDEOHFAL_03289 or NDEOHFAL_00859 or NDEOHFAL_02115 or NDEOHFAL_02518 or NDEOHFAL_00406.
- Three linked disacharide pentapeptide murein units (uncrosslinked, middle of chain) -> 2 D-alanine + Three disacharide linked murein units (pentapeptide crosslinked tetrapeptide (A2pm->D-ala) tetrapeptide corsslinked tetrapeptide (A2pm->D-ala)) (middle of chain) in the periplasm. Murein crosslinking transpeptidase 1A:(A2pm->D-ala) (periplasm), encoded by (NDEOHFAL_00654 and NDEOHFAL_00083 and NDEOHFAL_03506) or (NDEOHFAL_00654 and NDEOHFAL_00083 and NDEOHFAL_00146).
- H2O + Three disacharide linked murein units (pentapeptide crosslinked tetrapeptide (A2pm->D-ala) tetrapeptide corsslinked tetrapeptide (A2pm->D-ala)) (middle of chain) -> D-alanine + Three disacharide linked murein units (tetrapeptide crosslinked tetrapeptide (A2pm->D-ala) & tetrapeptide corsslinked tetrapeptide (A2pm->D-ala)) (middle of chain) in the periplasm. Murein D,D-carboxypeptidase (murein5px4px4p) (periplasm), encoded by NDEOHFAL_00651 or NDEOHFAL_03289 or NDEOHFAL_00859 or NDEOHFAL_02115 or NDEOHFAL_02518 or NDEOHFAL_00406.
- H2O + Three disacharide linked murein units (tetrapeptide crosslinked tetrapeptide (A2pm->D-ala) & tetrapeptide corsslinked tetrapeptide (A2pm->D-ala)) (middle of chain) -> Three disacharide linked murein units (tetrapeptide crosslinked tetrapeptide (A2pm->D-ala), one uncrosslinked tetrapaptide) (middle of chain) in the periplasm. Murein D,D-endopeptidase (murein4px4px4p) (periplasm), encoded by NDEOHFAL_03289 or NDEOHFAL_02417 or NDEOHFAL_02223 or NDEOHFAL_00406 or NDEOHFAL_02264 or NDEOHFAL_01711 or NDEOHFAL_01919.
- Three disacharide linked murein units (tetrapeptide crosslinked tetrapeptide (A2pm->D-ala), one uncrosslinked tetrapaptide) (middle of chain) -> N-Acetyl-D-glucosamine(anhydrous)N-Acetylmuramyl-tetrapeptide + Two disacharide linked murein units, tetrapeptide corsslinked tetrapeptide (A2pm->D-ala) (middle of chain) in the periplasm. Murein lytic transglycosylase (murein4px4p4p) (periplasm), encoded by NDEOHFAL_04538 or NDEOHFAL_02927 or NDEOHFAL_02796 or NDEOHFAL_01296 or NDEOHFAL_03096 or NDEOHFAL_02644 or NDEOHFAL_00209 or NDEOHFAL_01115.
- Two linked disacharide pentapeptide murein units (uncrosslinked, middle of chain) -> D-alanyl-D-alanine zwitterion + Two disacharide linked murein units, pentapeptide corsslinked tripeptide (A2pm->A2pm) (middle of chain) in the periplasm. Murein crosslinking transpeptidase 1B:(A2pm->A2pm) (periplasm), encoded by NDEOHFAL_01735 or NDEOHFAL_00946.
- H2O + Two disacharide linked murein units, pentapeptide corsslinked tripeptide (A2pm->A2pm) (middle of chain) -> D-alanyl-D-alanine zwitterion + Two disacharide linked murein units, tripeptide crosslinked tripeptide (A2pm->A2pm) (middle of chain) in the periplasm. Murein L,D-carboxypeptidase (murein5px3p) (periplasm), encoded by NDEOHFAL_00946 or NDEOHFAL_02076 or NDEOHFAL_01131 or NDEOHFAL_01735 or NDEOHFAL_00839.
- H2O + Two disacharide linked murein units, tripeptide crosslinked tripeptide (A2pm->A2pm) (middle of chain) -> Two linked disacharide tripeptide murein units (uncrosslinked, middle of chain) in the periplasm. Murein L,D-endopeptidase (murein3px3p) (periplasm), encoded by NDEOHFAL_02417.
- H2O + Two disacharide linked murein units, pentapeptide corsslinked tripeptide (A2pm->A2pm) (middle of chain) -> Two linked disacharide pentapeptide and tripeptide murein units (uncrosslinked, middle of chain) in the periplasm. Murein L,D-endopeptidase (murein5px3p) (periplasm), encoded by NDEOHFAL_02417.
- H2O + Two linked disacharide pentapeptide and tripeptide murein units (uncrosslinked, middle of chain) -> D-alanine + Two linked disacharide tetrapeptide and tripeptide murein units (uncrosslinked, middle of chain) in the periplasm. Murein D,D-carboxypeptidase (murein5p3p) (periplasm), encoded by NDEOHFAL_00651 or NDEOHFAL_03289 or NDEOHFAL_00859 or NDEOHFAL_02115 or NDEOHFAL_02518 or NDEOHFAL_00406.
- Protein disulfide isomerase II (oxidized) + 2 glutathionate(1-) -> Protein disulfide isomerase II (reduced) + glutathione disulfide(2-) in the periplasm. DsbC:glutathione thiotransferase, encoded by NDEOHFAL_03031.
- Periplasmic disulfide isomerase/thiol-disulphide oxidase (oxidized) + 2 glutathionate(1-) -> Periplasmic disulfide isomerase/thiol-disulphide oxidase (reduced) + glutathione disulfide(2-) in the periplasm. DsbG:glutathione thiotransferase, encoded by NDEOHFAL_00623.
- H2O + Phosphatidylethanolamine (ditetradec-7-enoyl, n-C14:1) -> 1-Acyl-sn-glycero-3-phosphoethanolamine (n-C14:1) + hydron + myristoleate in the periplasm. Phospholipase A2 (phosphatidylethanolamine, n-C14:1) (periplasm), encoded by NDEOHFAL_03955.
- 1-Acyl-sn-glycero-3-phosphoethanolamine (n-C14:1) + H2O -> glycerophosphatidylethanolamine + hydron + myristoleate in the periplasm. Lysophospholipase L1 (2-acylglycerophosphoethanolamine, n-C14:1) (periplasm), encoded by NDEOHFAL_00523.
- H2O + Phosphatidylethanolamine (dioctadec-11-enoyl, n-C18:1) -> 1-Acyl-sn-glycero-3-phosphoethanolamine (n-C18:1) + hydron + oleate in the periplasm. Phospholipase A2 (phosphatidylethanolamine, n-C18:1) (periplasm), encoded by NDEOHFAL_03955.
- 1-Acyl-sn-glycero-3-phosphoethanolamine (n-C18:1) + H2O -> glycerophosphatidylethanolamine + hydron + oleate in the periplasm. Lysophospholipase L1 (2-acylglycerophosphoethanolamine, n-C18:1) (periplasm), encoded by NDEOHFAL_00523.
- H2O + Phosphatidylethanolamine (ditetradecanoyl, n-C14:0) -> 1-myristoyl-sn-glycero-3-phosphoethanolamine zwitterion + hydron + tetradecanoate in the periplasm. Phospholipase A2 (phosphatidylethanolamine, n-C14:0) (periplasm), encoded by NDEOHFAL_03955.
- H2O + Two linked disacharide pentapeptide murein units (uncrosslinked, middle of chain) -> D-alanine + Two linked disacharide pentapeptide and tetrapeptide murein units (uncrosslinked, middle of chain) in the periplasm. Murein D,D-carboxypeptidase (murein5p5p) (periplasm), encoded by NDEOHFAL_00651 or NDEOHFAL_03289 or NDEOHFAL_00859 or NDEOHFAL_02115 or NDEOHFAL_02518 or NDEOHFAL_00406.
- N-Acetyl-D-glucosamine(anhydrous)N-Acetylmuramyl-tetrapeptide + H2O -> N-acetyl-D-glucosamine + 1,6-anhydrous-N-Acetylmuramyl-tetrapeptide in the cytosol. N-Acetyl-D-glucosamine(anhydrous)N-Acetylmuramyl-tetrapeptide beta -1,4-N-acetylglucosaminidase, encoded by NDEOHFAL_01125.
- 1,6-anhydrous-N-Acetylmuramyl-tetrapeptide + H2O -> D-alanine + 1,6-anhydrous-N-Acetylmuramyl-tripeptide in the cytosol. Anhydrous-N-Acetylmuramyl-tetrapeptide L,D-carboxypeptidase, encoded by NDEOHFAL_01295.
- 1,6-anhydrous-N-Acetylmuramyl-tetrapeptide + H2O -> L-alanine-D-glutamate-meso-2,6-diaminoheptanedioate-D-alanine + 1,6-anhydro-N-acetyl-beta-muramate in the cytosol. Anhydrous-N-Acetylmuramyl-tetrapeptide amidase, encoded by NDEOHFAL_00107.
- H2O + Two linked disacharide pentapeptide murein units (uncrosslinked, middle of chain) -> D-alanyl-D-alanine zwitterion + Two linked disacharide pentapeptide and tripeptide murein units (uncrosslinked, middle of chain) in the periplasm. Murein L,D-carboxypeptidase (murein5p5p) (periplasm), encoded by NDEOHFAL_01131 or NDEOHFAL_01735 or NDEOHFAL_00839 or NDEOHFAL_00946 or NDEOHFAL_02076.
- H2O + Phosphatidylglycerophosphate (didodecanoyl, n-C12:0) -> Phosphatidylglycerol (didodecanoyl, n-C12:0) + phosphate in the periplasm. Phosphatidylglycerol phosphate phosphatase (periplasm, n-C14:0), encoded by NDEOHFAL_00448 or NDEOHFAL_01391.
- H2O + Phosphatidylglycerophosphate (dioctadec-11-enoyl, n-C18:1) -> Phosphatidylglycerol (dioctadec-11-enoyl, n-C18:1) + phosphate in the periplasm. Phosphatidylglycerol phosphate phosphatase (periplasm, n-C18:1), encoded by NDEOHFAL_00448 or NDEOHFAL_01391.
- 2-Acyl-sn-glycero-3-phosphoglycerol (n-C14:0) + H2O -> sn-glycero-3-phosphoglycerol(1-) + hydron + tetradecanoate in the cytosol. Lysophospholipase L2 (2-acylglycerophosphoglycerol, n-C14:0), encoded by NDEOHFAL_03959.
- 2-Acyl-sn-glycero-3-phosphoglycerol (n-C16:0) + H2O -> sn-glycero-3-phosphoglycerol(1-) + hydron + hexadecanoate in the cytosol. Lysophospholipase L2 (2-acylglycerophosphoglycerol, n-C16:0), encoded by NDEOHFAL_03959.
- 2-Acyl-sn-glycero-3-phosphoglycerol (n-C12:0) + H2O -> dodecanoate + sn-glycero-3-phosphoglycerol(1-) + hydron in the cytosol. Lysophospholipase L2 (2-acylglycerophosphoglycerol, n-C12:0), encoded by NDEOHFAL_03959.
- (Kdo)2-lipid A(6-) (E. coli) + Phosphatidylethanolamine (dihexadec-9enoyl, n-C16:1) -> 1,2-di-palmitoleoyl-2-sn-glycerol + Phosphoethanolamine KDO(2)-lipid (A) in the periplasm. Phosphoethanolamine transferase (c-C16:1), encoded by NDEOHFAL_03659.
- CDP-dipalmitoyl-sn-glycerol(2-) + L-serine -> cytidine 5'-monophosphate(2-) + hydron + Phosphatidylserine (dihexadecanoyl, n-C16:0) in the cytosol. Phosphatidylserine syntase (n-C16:0), encoded by NDEOHFAL_02671.
- H2O + Phosphatidylglycerophosphate (dihexadec-9-enoyl, n-C16:1) -> Phosphatidylglycerol (dihexadec-9-enoyl, n-C16:1) + phosphate in the periplasm. Phosphatidylglycerol phosphate phosphatase (periplasm, n-C16:1), encoded by NDEOHFAL_00448 or NDEOHFAL_01391.
- H2O + Phosphatidylethanolamine (ditetradec-7-enoyl, n-C14:1) -> 2-Acyl-sn-glycero-3-phosphoethanolamine (n-C14:1) + hydron + myristoleate in the periplasm. Phospholipase A1 (phosphatidylethanolamine, n-C14:1) (periplasm), encoded by NDEOHFAL_03955.
- 2-Acyl-sn-glycero-3-phosphoethanolamine (n-C12:0) + H2O -> dodecanoate + glycerophosphatidylethanolamine + hydron in the cytosol. Lysophospholipase L2 (2-acylglycerophosphoethanolamine, n-C12:0), encoded by NDEOHFAL_03959.
- H2O + Phosphatidylethanolamine (didodecanoyl, n-C12:0) -> PE(12:0/0:0) + dodecanoate + hydron in the periplasm. Phospholipase A2 (phosphatidylethanolamine, n-C12:0) (periplasm), encoded by NDEOHFAL_03955.
- 2-dodecanoyl-sn-glycerol 3-phosphate + H2O -> dodecanoate + sn-glycerol 3-phosphate(2-) + 2 hydron in the cytosol. Lysophospholipase L2 (2-acylglycerophosphotidate, n-C12:0), encoded by NDEOHFAL_03959.
- H2O + Phosphatidylethanolamine (dihexadec-9enoyl, n-C16:1) -> 1-Acyl-sn-glycero-3-phosphoethanolamine (n-C16:1) + hydron + palmitoleate in the periplasm. Phospholipase A2 (phosphatidylethanolamine, n-C16:1) (periplasm), encoded by NDEOHFAL_03955.
- 1-Acyl-sn-glycero-3-phosphoethanolamine (n-C16:1) + H2O -> glycerophosphatidylethanolamine + hydron + palmitoleate in the periplasm. Lysophospholipase L1 (2-acylglycerophosphoethanolamine, n-C16:1) (periplasm), encoded by NDEOHFAL_00523.
- 2-tetradecanoyl-sn-glycerol 3-phosphate + H2O -> sn-glycerol 3-phosphate(2-) + 2 hydron + tetradecanoate in the cytosol. Lysophospholipase L2 (2-acylglycerophosphotidate, n-C14:0), encoded by NDEOHFAL_03959.
- 2-hexadecanoyl-sn-glycerol 3-phosphate + H2O -> sn-glycerol 3-phosphate(2-) + 2 hydron + hexadecanoate in the cytosol. Lysophospholipase L2 (2-acylglycerophosphotidate, n-C16:0), encoded by NDEOHFAL_03959.
- 2-hexadec-9-enoyl-sn-glycerol 3-phosphate + H2O -> sn-glycerol 3-phosphate(2-) + 2 hydron + palmitoleate in the cytosol. Lysophospholipase L2 (2-acylglycerophosphotidate, n-C16:1), encoded by NDEOHFAL_03959.
- 2-octadecanoyl-sn-glycerol 3-phosphate + H2O -> sn-glycerol 3-phosphate(2-) + 2 hydron + octadecanoate in the cytosol. Lysophospholipase L2 (2-acylglycerophosphotidate, n-C18:0), encoded by NDEOHFAL_03959.
- 2-octadec-11-enoyl-sn-glycerol 3-phosphate + H2O -> sn-glycerol 3-phosphate(2-) + 2 hydron + oleate in the cytosol. Lysophospholipase L2 (2-acylglycerophosphotidate, n-C18:1), encoded by NDEOHFAL_03959.
- GTP(4-) + H2O -> Cyclic pyranopterin monophosphate + diphosphate(3-) in the cytosol. Cyclic pyranopterin monophosphate synthase, encoded by NDEOHFAL_00803 and NDEOHFAL_00801.
- ATP(4-) + (R)-lipoic acid -> Lipoyl-AMP + diphosphate(3-) in the cytosol. Lipoate-ATP adenylate transferase, encoded by NDEOHFAL_04531.
- Lipoyl-AMP -> adenosine 5'-monophosphate(2-) + Lipoate (protein bound) in the cytosol. Lipoyl-adenylate protein ligase, encoded by NDEOHFAL_04531.
- H2O + 1-O-methyl-Beta-D-glucuronate -> D-glucopyranuronate + methanol in the cytosol. 1-O-Methyl-Beta-D-glucuronidase, encoded by NDEOHFAL_01672.
- Fe-enterobactin + H2O -> 2-3-dihydroxybenzoylserine trimer-Fe-III in the cytosol. Enterochelin Esterase (Fe containing), encoded by NDEOHFAL_00602.
- 2 2-3-dihydroxybenzoylserine trimer-Fe-III + NADPH(4-) -> 2 2-3-dihydroxybenzoylserine trimer + 2 iron(2+) + 3 hydron + NADP(3-) in the cytosol. Fe(III)-(2,3-dihydroxybenzoylserine)3 reductase via NADPH, encoded by NDEOHFAL_03186.
- (S)-S-adenosyl-L-methionine + tellurite -> S-adenosyl-L-homocysteine zwitterion + methanetelluronate(1-) in the cytosol. tellurite methyltransferase, encoded by NDEOHFAL_01515.
- (2S)-2-hydroxy-3,4-diketopentyl phosphate(2-) -> 3-hydroxy-5-phosphonooxypentane-2,4-dione in the cytosol. Phospho-AI-2 isomerase, encoded by NDEOHFAL_00276.
- H2O + Isoprimeverose -> D-glucopyranose + D-xylopyranose in the cytosol. ?-D-xyloside xylohydrolase, encoded by NDEOHFAL_03776.
- (Kdo)2-lipid A(6-) (E. coli) + Phosphatidylethanolamine (dioctadec-11-enoyl, n-C18:1) -> 1,2-di-[(11Z)-octadecenoyl]glycerol + Phosphoethanolamine KDO(2)-lipid (A) in the periplasm. Phosphoethanolamine transferase (c-C16:1), encoded by NDEOHFAL_03659.
- FMN + H2O -> phosphate + riboflavin in the periplasm. Acid phosphatase (FMN), encoded by NDEOHFAL_00414.
- 2-hydroxycyclohepta-1,4,6-triene-1-carboxyl-CoA + H2O -> 2-hydroxycyclohepta-1,4,6-triene-1-carboxylate + coenzyme A(4-) in the cytosol. 2-hydroxycyclohepta-1,4,6-triene-1-carboxyl-CoA thioesterase, encoded by NDEOHFAL_01486.
- Ecoli_panGEMs__C16463 + H2O -> pGpG(3-) in the cytosol. cyclic bis(3'->5')diguanylate 3'-guanylylhydrolase, encoded by NDEOHFAL_01876 and NDEOHFAL_00853 and NDEOHFAL_02265 and NDEOHFAL_02483 and NDEOHFAL_03640 and NDEOHFAL_04202 and NDEOHFAL_00486 and NDEOHFAL_01269.
- Ecoli_panGEMs__C11478 + (S)-S-adenosyl-L-methionine -> Ecoli_panGEMs__C04728 + S-adenosyl-L-homocysteine zwitterion in the cytosol. S-adenosyl-L-methionine:tRNA 5-(aminomethyl)-2-thiouridylate N-methyltransferase, encoded by NDEOHFAL_02413.
- Ecoli_panGEMs__cph4 -> 7-carboxylato-7-deazaguanine + Ecoli_panGEMs__nh4 in the cytosol. 6-carboxy-5,6,7,8-tetrahydropterin ammonia-lyase, encoded by NDEOHFAL_02884.
- Ecoli_panGEMs__acoa + L-glutamine -> Ecoli_panGEMs__C02716 + coenzyme A(4-) in the cytosol. acyl-CoA:L-glutamine N-acyltransferase, encoded by NDEOHFAL_02966.
- Ecoli_panGEMs__C22293 + H2O -> acetate + cytidine in the cytosol. N4-acetylcytidine amidohydrolase, encoded by NDEOHFAL_03038.
- Ecoli_panGEMs__C03798 -> Ecoli_panGEMs__C03633 in the cytosol. peptidylproline cis-trans-isomerase, encoded by NDEOHFAL_03457 and NDEOHFAL_03474 and NDEOHFAL_03910 and NDEOHFAL_04364 and NDEOHFAL_00028 and NDEOHFAL_00552.
- 2 Ecoli_panGEMs__focytcc553 + Ecoli_panGEMs__h2o2 -> 2 Ecoli_panGEMs__ficytc + 2 H2O in the cytosol. ferrocytochrome-c:hydrogen-peroxide oxidoreductase, encoded by NDEOHFAL_03627 and NDEOHFAL_03629.
- Ecoli_panGEMs__C21171 + H2O -> Ecoli_panGEMs__C08362 + Ecoli_panGEMs__C21172 in the cytosol. [Wnt]-O-(9Z)-hexadec-9-enoyl-L-serine acylhydrolase, encoded by NDEOHFAL_04345 and NDEOHFAL_00701.
- Ecoli_panGEMs__G10599 + Ecoli_panGEMs__G10618 -> Ecoli_panGEMs__G00008 + Ecoli_panGEMs__G10622 in the cytosol. dolichyl beta-D-glucosyl-phosphate:alpha-D-Glc-(1->3)-alpha-D-Glc-(1->3)-alpha-D-Man-(1->2)-alpha-D-Man-(1->2)-alpha-D-Man-(1->3)-[alpha-D-Man-(1->2)-alpha-D-Man-(1->3)-[alpha-D-Man-(1->2)-alpha-D-Man-(1->6)]-alpha-D-Man-(1->6)]-beta-D-Man-(1->4)-beta-D-GlcNAc-(1->4)-alpha-D-GlcNAc-diphosphodolichol alpha-1,2-glucosyltransferase (configuration-retaining), encoded by NDEOHFAL_00393.
- Ecoli_panGEMs__cdpdag_cho + Ecoli_panGEMs__pglyc_cho -> Ecoli_panGEMs__clpn_cho + cytidine 5'-monophosphate(2-) in the cytosol. CDP-diacylglycerol:phosphatidylglycerol diacylglycerolphosphotransferase (CMP-forming), encoded by NDEOHFAL_01064.
- glutathionate(1-) -> Ecoli_panGEMs__5oxpro + L-cysteinylglycine zwitterion in the cytosol. glutathione gamma-glutamyl cyclotransferase (5-oxo-L-proline producing), encoded by NDEOHFAL_01325.
- Ecoli_panGEMs__C11516 + H2O -> Ecoli_panGEMs__manglyc + phosphate in the cytosol. 2-O-(alpha-D-mannosyl)-3-phosphoglycerate phosphohydrolase, encoded by NDEOHFAL_02028.
- ATP(4-) + D-ribulose -> ADP(3-) + D-ribulose 5-phosphate(2-) in the cytosol. ATP:D-ribulose 5-phosphotransferase, encoded by NDEOHFAL_02912.
- iron(3+) + Ferrichrome minus Fe(III) -> Ferrichrome in the extracellular space. Ferrichrome Fe(III)-loading reaction (spontaneous), spontaneous (no gene).
- aerobactinate(3-) + iron(3+) -> Aerobactin in the extracellular space. Aerobactin Fe-loading reaction (spontaneous), spontaneous (no gene).
- iron(3+) + Ferroxamine minus Fe(3) -> Generic ferrioxamine-Fe-III in the extracellular space. Ferroxamine Fe3-loading reaction (spontaneous), spontaneous (no gene).
- enterobactin + iron(3+) -> Fe-enterobactin in the extracellular space. Enterobactin Fe(III) binding (spontaneous), spontaneous (no gene).
- iron(3+) + Fe(III)hydoxamate, unloaded -> Fe(III)hydroxamate in the extracellular space. Fe(III) hydroxamate Fe-loading reaction (spontaneaous), spontaneous (no gene).
- Coprogen unloaded (no Fe(III)) + iron(3+) -> Coprogen in the extracellular space. Coprogen Fe-loading reaction (spontaneaous), spontaneous (no gene).
- 2 citrate(3-) + iron(3+) -> Fe(III)dicitrate in the extracellular space. Dicitrate Fe(III) binding (spontaneous), spontaneous (no gene).
- GDP-alpha-D-mannose(2-) -> Ecoli_panGEMs__gdpofuc_DUP1 + H2O in the cytosol. GDP-D-mannose dehydratase, encoded by GAP.
- Ecoli_panGEMs__gdpofuc_DUP1 -> GDP-4-dehydro-6-deoxy-alpha-D-mannose(2-) in the cytosol. GDP-4-dehydro-6-deoxy-D-mannose epimerase, encoded by GAP.
- 2 O16 antigen undecaprenyl diphosphate -> hydron + (O16 antigen)x2 undecaprenyl diphosphate + ditrans,polycis-undecaprenyl diphosphate(3-) in the periplasm. O16 antigen polymerase (periplasm), encoded by GAP.
- (O16 antigen)x2 undecaprenyl diphosphate + O16 antigen undecaprenyl diphosphate -> hydron + (O16 antigen)x3 undecaprenyl diphosphate + ditrans,polycis-undecaprenyl diphosphate(3-) in the periplasm. O16 antigen polymerase (periplasm), encoded by GAP.
- (O16 antigen)x3 undecaprenyl diphosphate + O16 antigen undecaprenyl diphosphate -> hydron + (O16 antigen)x4 undecaprenyl diphosphate + ditrans,polycis-undecaprenyl diphosphate(3-) in the periplasm. O16 antigen polymerase (periplasm), encoded by GAP.
- Core oligosaccharide lipid A + (O16 antigen)x4 undecaprenyl diphosphate -> hydron + (O16 antigen)x4 core oligosaccharide lipid A + ditrans,polycis-undecaprenyl diphosphate(3-) in the periplasm. O16 anitgen (x4) ligase (periplasm), encoded by GAP.
- citrate(3-) <-> cis-aconitate(3-) + H2O in the cytosol. aconitase (half-reaction A, Citrate hydro-lyase), encoded by NDEOHFAL_00115 or NDEOHFAL_01389. Rhea 10228.
- 2 Fe-enterobactin + NADPH(4-) -> 2 enterobactin + 2 iron(2+) + hydron + NADP(3-) in the cytosol. Fe-enterobactin reduction via nadph, encoded by NDEOHFAL_03186.
- 2 Fe(III)dicitrate + NADPH(4-) -> 4 citrate(3-) + 2 iron(2+) + hydron + NADP(3-) in the cytosol. Ferric-dicitrate reductase via nadph, encoded by NDEOHFAL_03186.